One subsystem of Enterobacter-Hormaechei (paromita98/RECONSTRUCTION-OF-GENOME-SCALE-METABOLIC-MODEL), a genome-scale metabolic model of Enterobacter hormaechei: 8 reactions and 13 genes.

- H2O + NAD + p-Hydroxybenzaldehyde <-> 2 H+ + NADH + 4-Hydroxybenzoate in the cytosol. 4-hydroxybenzaldehyde:NAD+ oxidoreductase (EC 1.2.1.28), encoded by NZ_CP035385_1_1187028_1185559 or NZ_CP035385_1_2208910_2210385 or NZ_CP035385_1_2338123_2339532 or NZ_CP035385_1_3870163_3868730 or NZ_CP035385_1_4301117_4299681 or NZ_CP035385_1_4646031_4644496 or NZ_CP035385_1_571701_573122 or NZ_CP035385_1_590638_589175.
- H2O + NAD + Benzaldehyde <-> 2 H+ + NADH + Benzoate in the cytosol. Benzaldehyde:NAD+ oxidoreductase (EC 1.2.1.29), encoded by NZ_CP035385_1_1187028_1185559 or NZ_CP035385_1_2208910_2210385 or NZ_CP035385_1_2261572_2263008 or NZ_CP035385_1_2338123_2339532 or NZ_CP035385_1_2487353_2485905 or NZ_CP035385_1_3870163_3868730 or NZ_CP035385_1_4301126_4299681 or NZ_CP035385_1_571701_573122 or NZ_CP035385_1_590638_589175.
- NAD + 2-phenylethanol <-> H+ + NADH + alpha-Tolualdehyde in the cytosol. Phenylethylalcohol:NAD+ oxidoreductase (EC 1.1.1.1), encoded by NZ_CP035385_1_2650316_2652928 or NZ_CP035385_1_4024958_4026064.
- NAD + Tyrosol <-> H+ + NADH + 4-Hydroxyphenylacetaldehyde in the cytosol. 4-Hydroxyphenylethanol:NAD+ oxidoreductase (EC 1.1.1.1), encoded by NZ_CP035385_1_2650316_2652928 or NZ_CP035385_1_4024958_4026064.
- H2O + NADP + p-Tolualdehyde <-> 2 H+ + NADPH + Toluate in the cytosol. p-Methylbenzaldehyde:NADP+ oxidoreductase (EC 1.2.1.28), encoded by NZ_CP035385_1_2208910_2210385 or NZ_CP035385_1_2338123_2339532 or NZ_CP035385_1_571701_573122.
- H2O + NADP + o-Tolualdehyde <-> 2 H+ + NADPH + o-Toluate in the cytosol. rxn03934 (EC 1.2.1.28), encoded by NZ_CP035385_1_2208910_2210385 or NZ_CP035385_1_2338123_2339532 or NZ_CP035385_1_571701_573122.
- H2O + NADP + m-Tolualdehyde <-> 2 H+ + NADPH + m-toluate in the cytosol. rxn03935 (EC 1.2.1.28), encoded by NZ_CP035385_1_2208910_2210385 or NZ_CP035385_1_2338123_2339532 or NZ_CP035385_1_571701_573122.
- H2O + NAD + 3-Hydroxybenzaldehyde <-> 2 H+ + NADH + 3-Hydroxybenzoate in the cytosol. 3-hydroxybenzaldehyde:NAD+ oxidoreductase (EC 1.2.1.28), encoded by NZ_CP035385_1_1187028_1185559 or NZ_CP035385_1_2208910_2210385 or NZ_CP035385_1_2338123_2339532 or NZ_CP035385_1_3870163_3868730 or NZ_CP035385_1_4301117_4299681 or NZ_CP035385_1_4646031_4644496 or NZ_CP035385_1_571701_573122 or NZ_CP035385_1_590638_589175.

Subsystem: salicin biosynthesis